Metabolic pathways - Halioglobus japonicus (part 5 of 7)
KEGG pathway hja01100
Organism: Halioglobus japonicus (Prokaryotes > Bacteria > other Gammaproteobacteria > Halioglobus)
Projected from a reference pathway through KEGG orthologs, so not all of it need apply to this organism.

UDP-GalNAcA biosynthesis, UDP-GlcNAc => UDP-GalNAcA (module M01036, partly present)
Step 2: UDP-N-acetyl-2-amino-2-deoxy-D-glucuronate <=> UDP-N-acetyl-D-galactosaminuronic acid. Reaction R08706. No gene is listed for this step.
Step 3: From the substrate of step 1: UDP-N-acetyl-alpha-D-glucosamine <=> UDP-N-acetyl-D-galactosamine. Reaction R00418. No gene is listed for this step.
Step 4: UDP-N-acetyl-D-galactosamine <=> UDP-N-acetyl-D-galactosaminuronic acid. UDP-N-acetyl-D-galactosamine + 2 NAD+ + H2O <=> UDP-N-acetyl-D-galactosaminuronic acid + 2 NADH + 2 H+ (R06894, EC 1.1.1.-). Catalysed by UDP-N-acetyl-D-glucosamine/UDP-N-acetyl-D-galactosamine dehydrogenase: BST95_15190.

Zeaxanthin biosynthesis, lycopene => beta-carotene => zeaxanthin (module M01045, partly present)
Step 1: Lycopene <=> gamma-Carotene (R05341, EC 5.5.1.19). Catalysed by lycopene beta-cyclase: BST95_01485.
Step 2: gamma-Carotene <=> beta-Carotene (R03824, EC 5.5.1.19). Catalysed by lycopene beta-cyclase: BST95_01485.
Step 3: beta-Carotene => beta-Cryptoxanthin. Reaction R07558. No gene is listed for this step.
Step 4: beta-Cryptoxanthin => Zeaxanthin. Reaction R07559. No gene is listed for this step.

Further reactions
3-Hydroxypropanoate <=> 3-Hydroxypropionyl-CoA. 3-Hydroxypropionyl-CoA + Diphosphate + AMP <=> 3-Hydroxypropanoate + CoA + ATP (R09286, EC 6.2.1.36). Catalysed by acrylyl-CoA reductase (NADPH) / 3-hydroxypropionyl-CoA dehydratase / 3-hydroxypropionyl-CoA synthetase: BST95_10575.
3-Hydroxypropionyl-CoA <=> Propenoyl-CoA. 3-Hydroxypropionyl-CoA <=> Propenoyl-CoA + H2O (R03045, EC 4.2.1.116, 4.2.1.17). Catalysed by 3-hydroxyacyl-CoA dehydrogenase / enoyl-CoA hydratase / 3-hydroxybutyryl-CoA epimerase: BST95_05640, BST95_12545; 3-hydroxyacyl-CoA dehydrogenase / enoyl-CoA hydratase / 3-hydroxybutyryl-CoA epimerase / enoyl-CoA isomerase: BST95_06775; acrylyl-CoA reductase (NADPH) / 3-hydroxypropionyl-CoA dehydratase / 3-hydroxypropionyl-CoA synthetase: BST95_10575.
Propenoyl-CoA <=> Propanoyl-CoA. Propanoyl-CoA + NADP+ <=> Propenoyl-CoA + NADPH + H+ (R00919, EC 1.3.1.84, 1.3.1.-). Catalysed by acrylyl-CoA reductase (NADPH) / 3-hydroxypropionyl-CoA dehydratase / 3-hydroxypropionyl-CoA synthetase: BST95_10575; acrylyl-CoA reductase (NADPH): BST95_18545.
7,9,12-Octaketide intermediate 3 <=> Octaketide bicyclic intermediate. 7,9,12-Octaketide intermediate 3 <=> Octaketide bicyclic intermediate + H2O (R09305, EC 4.-.-.-). Catalysed by cyclase: BST95_10940.
2-Hydroxy-2,4-pentadienoate <=> 4-Hydroxy-2-oxopentanoate. 2-Hydroxy-2,4-pentadienoate + H2O <=> 4-Hydroxy-2-oxopentanoate (R02601, EC 4.2.1.80). Catalysed by 2-keto-4-pentenoate hydratase: BST95_10565; 2-oxopent-4-enoate/cis-2-oxohex-4-enoate hydratase: BST95_09505.
4-Hydroxy-2-oxopentanoate <=> Pyruvate + Acetaldehyde. Acetaldehyde + Pyruvate <=> 4-Hydroxy-2-oxopentanoate (R00750, EC 4.1.3.39). Catalysed by 4-hydroxy-2-oxovalerate/4-hydroxy-2-oxohexanoate aldolase: BST95_09515.
Acetaldehyde <=> Acetyl-CoA. Acetaldehyde + CoA + NAD+ <=> Acetyl-CoA + NADH + H+ (R00228, EC 1.2.1.10). Catalysed by acetaldehyde/propanal dehydrogenase: BST95_09510.
2-Hydroxy-cis-hex-2,4-dienoate <=> 4-Hydroxy-2-oxohexanoic acid. 2-Hydroxy-cis-hex-2,4-dienoate + H2O <=> 4-Hydroxy-2-oxohexanoic acid (R05864, EC 4.2.1.132). Catalysed by 2-oxopent-4-enoate/cis-2-oxohex-4-enoate hydratase: BST95_09505.
4-Hydroxy-2-oxohexanoic acid <=> Pyruvate + Propanal. Propanal + Pyruvate <=> 4-Hydroxy-2-oxohexanoic acid (R05298, EC 4.1.3.43). Catalysed by 4-hydroxy-2-oxovalerate/4-hydroxy-2-oxohexanoate aldolase: BST95_09515.
Propanal <=> Propanoyl-CoA. Propanal + NAD+ + CoA <=> Propanoyl-CoA + NADH + H+ (R09097, EC 1.2.1.87). Catalysed by acetaldehyde/propanal dehydrogenase: BST95_09510.
3-Oxo-OPC8-CoA <=> OPC6-CoA. OPC6-CoA + Acetyl-CoA <=> CoA + 3-Oxo-OPC8-CoA (R07891, EC 2.3.1.16). Catalysed by acetyl-CoA acyltransferase: BST95_06770.
3-Oxo-OPC6-CoA <=> OPC4-CoA. OPC4-CoA + Acetyl-CoA <=> CoA + 3-Oxo-OPC6-CoA (R07895, EC 2.3.1.16). Catalysed by acetyl-CoA acyltransferase: BST95_06770.
3-Oxo-OPC4-CoA <=> (+)-7-Isojasmonic acid CoA. (+)-7-Isojasmonic acid CoA + Acetyl-CoA <=> CoA + 3-Oxo-OPC4-CoA (R07899, EC 2.3.1.16). Catalysed by acetyl-CoA acyltransferase: BST95_06770.
(R)-3-Hydroxybutanoyl-CoA <=> Crotonoyl-CoA. (R)-3-Hydroxybutanoyl-CoA <=> Crotonoyl-CoA + H2O (R03027, EC 4.2.1.55). Catalysed by 3-hydroxybutyryl-CoA dehydratase: BST95_15155.
(2S)-Ethylmalonyl-CoA <=> (2R)-Ethylmalonyl-CoA (R09979, EC 5.1.99.1). Catalysed by methylmalonyl-CoA/ethylmalonyl-CoA epimerase: BST95_12165, BST95_13460.
2-Oxoglutarate <=> L-Glutamate. L-Glutamate + NADP+ + H2O <=> 2-Oxoglutarate + Ammonia + NADPH + H+ (R00248, EC 1.4.1.13). Catalysed by glutamate synthase (NADPH) large chain: BST95_03955; glutamate synthase (NADPH) small chain: BST95_03960.
D-Erythrose 4-phosphate + Glycerone phosphate <=> Sedoheptulose 1,7-bisphosphate. Sedoheptulose 1,7-bisphosphate <=> Glycerone phosphate + D-Erythrose 4-phosphate (R01829, EC 4.1.2.13). Catalysed by fructose-bisphosphate aldolase, class II: BST95_03490.
5'-Methylthioadenosine <=> S-Methyl-5-thio-D-ribose 1-phosphate. 5'-Methylthioadenosine + Orthophosphate <=> Adenine + S-Methyl-5-thio-D-ribose 1-phosphate (R01402, EC 2.4.2.28). Catalysed by purine-nucleoside/S-methyl-5'-thioadenosine phosphorylase / adenosine deaminase: BST95_18320.
S-Methyl-5-thio-D-ribose 1-phosphate <=> S-Methyl-5-thio-D-ribulose 1-phosphate (R04420, EC 5.3.1.23). Catalysed by methylthioribose-1-phosphate isomerase: BST95_02180.
(S)-3-Hydroxy-3-methylglutaryl-CoA <=> (R)-Mevalonate. (R)-Mevalonate + CoA + 2 NADP+ <=> (S)-3-Hydroxy-3-methylglutaryl-CoA + 2 NADPH + 2 H+ (R02082, EC 1.1.1.34). Catalysed by hydroxymethylglutaryl-CoA reductase (NADPH): BST95_07275.
trans-Anhydromevalonate 5-phosphate <=> Isopentenyl phosphate. trans-Anhydromevalonate 5-phosphate <=> Isopentenyl phosphate + CO2 (R12895, EC 4.1.1.126). Catalysed by flavin prenyltransferase: BST95_04240.
5-Aminopentanoate <=> 5-Oxopentanoate. 5-Aminopentanoate + 2-Oxoglutarate <=> 5-Oxopentanoate + L-Glutamate (R02274, EC 2.6.1.48). Catalysed by 4-aminobutyrate aminotransferase / (S)-3-amino-2-methylpropionate transaminase / 5-aminovalerate transaminase: BST95_10740.
5-Oxopentanoate <=> Glutarate. 5-Oxopentanoate + NAD+ + H2O <=> Glutarate + NADH + H+ (R02401, EC 1.2.1.20). Catalysed by succinate-semialdehyde dehydrogenase / glutarate-semialdehyde dehydrogenase: gabD.
Glutaryl-CoA <=> Crotonoyl-CoA. Glutaryl-CoA + Electron-transferring flavoprotein <=> Crotonoyl-CoA + Reduced electron-transferring flavoprotein + CO2 (R02488, EC 1.3.8.6). Catalysed by glutaryl-CoA dehydrogenase: BST95_04745.
D-Ribulose 1-phosphate <=> Glycerone phosphate. D-Ribulose 1-phosphate <=> Glycerone phosphate + Glycolaldehyde (R12696, EC 4.1.2.17). Catalysed by L-fuculose-phosphate aldolase: BST95_15255.
Demethylmenaquinol <=> Menaquinol. Demethylmenaquinol + S-Adenosyl-L-methionine <=> Menaquinol + S-Adenosyl-L-homocysteine (R09736, EC 2.1.1.163). Catalysed by demethylmenaquinone methyltransferase / 2-methoxy-6-polyprenyl-1,4-benzoquinol methylase: BST95_03865.
2-(1,2-Epoxy-1,2-dihydrophenyl)acetyl-CoA <=> 2-Oxepin-2(3H)-ylideneacetyl-CoA (R09837, EC 5.3.3.18). Catalysed by 2-(1,2-epoxy-1,2-dihydrophenyl)acetyl-CoA isomerase: BST95_15830.
3-Oxo-5,6-dehydrosuberyl-CoA <=> 5-Carboxy-2-pentenoyl-CoA. 3-Oxo-5,6-dehydrosuberyl-CoA + CoA <=> 5-Carboxy-2-pentenoyl-CoA + Acetyl-CoA (R09839, EC 2.3.1.223). Catalysed by 2-(1,2-epoxy-1,2-dihydrophenyl)acetyl-CoA isomerase: BST95_15830.
5-Carboxy-2-pentenoyl-CoA <=> (3S)-3-Hydroxyadipyl-CoA. 5-Carboxy-2-pentenoyl-CoA + H2O <=> (3S)-3-Hydroxyadipyl-CoA (R06942, EC 4.2.1.17). Catalysed by 3-hydroxyacyl-CoA dehydrogenase / enoyl-CoA hydratase / 3-hydroxybutyryl-CoA epimerase: BST95_05640, BST95_12545; 3-hydroxyacyl-CoA dehydrogenase / enoyl-CoA hydratase / 3-hydroxybutyryl-CoA epimerase / enoyl-CoA isomerase: BST95_06775.
(3S)-3-Hydroxyadipyl-CoA <=> 3-Oxoadipyl-CoA. (3S)-3-Hydroxyadipyl-CoA + NAD+ <=> 3-Oxoadipyl-CoA + NADH + H+ (R06941, EC 1.1.1.35). Catalysed by 3-hydroxyacyl-CoA dehydrogenase / enoyl-CoA hydratase / 3-hydroxybutyryl-CoA epimerase: BST95_05640, BST95_12545; 3-hydroxyacyl-CoA dehydrogenase / enoyl-CoA hydratase / 3-hydroxybutyryl-CoA epimerase / enoyl-CoA isomerase: BST95_06775.
3-Oxoadipyl-CoA <=> Succinyl-CoA. Succinyl-CoA + Acetyl-CoA <=> CoA + 3-Oxoadipyl-CoA (R00829, EC 2.3.1.16). Catalysed by acetyl-CoA acyltransferase: BST95_06770.
Coproporphyrin III <=> Fe-coproporphyrin III. Fe-coproporphyrin III + 2 H+ <=> Coproporphyrin III + Fe2+ (R11329, EC 4.99.1.9). Catalysed by protoporphyrin/coproporphyrin ferrochelatase: BST95_01450, BST95_07960.
Glycine <=> Iminoglycine. Glycine + Oxygen <=> Iminoglycine + Hydrogen peroxide (R07463, EC 1.4.3.19). Catalysed by glycine oxidase: BST95_05285.
(Z)-But-2-ene-1,2,3-tricarboxylate <=> (2S,3R)-3-Hydroxybutane-1,2,3-tricarboxylate. (2S,3R)-3-Hydroxybutane-1,2,3-tricarboxylate <=> (Z)-But-2-ene-1,2,3-tricarboxylate + H2O (R04425, EC 4.2.1.99). Catalysed by aconitate hydratase 2 / 2-methylisocitrate dehydratase: BST95_11170.
(2S,3R)-3-Hydroxybutane-1,2,3-tricarboxylate <=> Succinate. (2S,3R)-3-Hydroxybutane-1,2,3-tricarboxylate <=> Pyruvate + Succinate (R00409, EC 4.1.3.30). Catalysed by isocitrate/methylisocitrate lyase: BST95_16795.
Oxaloacetate <=> Phosphoenolpyruvate. ATP + Oxaloacetate <=> ADP + Phosphoenolpyruvate + CO2 (R00341, EC 4.1.1.49). Catalysed by phosphoenolpyruvate carboxykinase (ATP): BST95_06615.
D-Mannose 6-phosphate <=> D-Mannose 1-phosphate (R01818, EC 5.4.2.8). Catalysed by phosphomannomutase / phosphoglucomutase: BST95_03290.
Oxaloacetate <=> L-Aspartate. L-Aspartate + 2-Oxoglutarate <=> Oxaloacetate + L-Glutamate (R00355, EC 2.6.1.1). Catalysed by aspartate aminotransferase: BST95_06990.
Anthraniloyl-CoA <=> 2-Methylquinolin-4-ol. Anthraniloyl-CoA + 2 Malonyl-CoA <=> 2-Methylquinolin-4-ol + 3 CO2 + 3 CoA (R12049, EC 2.3.1.-). Catalysed by acyl carrier protein: BST95_12990.
Indoleglycerol phosphate <=> Indole. Indoleglycerol phosphate <=> Indole + D-Glyceraldehyde 3-phosphate (R02340, EC 4.2.1.20). Catalysed by tryptophan synthase alpha chain: BST95_11080; tryptophan synthase beta chain: BST95_11075.
Acetate <=> Acetyl-CoA. ATP + Acetate + CoA <=> AMP + Diphosphate + Acetyl-CoA (R00235, EC 6.2.1.1). Catalysed by acetyl-CoA synthetase: BST95_18495.
5,10-Methylenetetrahydrofolate <=> 5-Methyltetrahydrofolate. 5-Methyltetrahydrofolate + NAD+ <=> 5,10-Methylenetetrahydrofolate + NADH + H+ (R07168, EC 1.5.1.54). Catalysed by methylenetetrahydrofolate reductase (NADH): BST95_03455.
Thiamin monophosphate <=> Thiamine. Thiamin monophosphate + H2O <=> Thiamine + Orthophosphate (R02135, EC 3.1.3.1, 3.1.3.100). Catalysed by alkaline phosphatase: BST95_16015; ribosome biogenesis GTPase / thiamine phosphate phosphatase: BST95_00635.
L-Tryptophan <=> Tryptamine. L-Tryptophan <=> Tryptamine + CO2 (R00685, EC 4.1.1.105, 4.1.1.28). Catalysed by aromatic-L-amino-acid/L-tryptophan decarboxylase: BST95_15195.
UDP-N-acetyl-alpha-D-glucosamine <=> UDP-2-acetamido-4-dehydro-2,6-dideoxyglucose. UDP-N-acetyl-alpha-D-glucosamine <=> UDP-2-acetamido-4-dehydro-2,6-dideoxyglucose + H2O (R10266, EC 4.2.1.135). Catalysed by UDP-N-acetylglucosamine 4,6-dehydratase: BST95_15510.
2-trans,6-trans-Farnesal <=> Farnesoic acid. 2-trans,6-trans-Farnesal + NAD+ + H2O <=> Farnesoic acid + NADH + H+ (R08146, EC 1.2.1.3). Catalysed by aldehyde dehydrogenase (NAD+): BST95_10025, BST95_14125.
Isocitrate <=> Glyoxylate. Isocitrate <=> Succinate + Glyoxylate (R00479, EC 4.1.3.1). Catalysed by isocitrate/methylisocitrate lyase: BST95_16795.
Maleamate <=> Maleic acid. Maleic acid + Ammonia <=> Maleamate + H2O (R03540, EC 3.5.1.107). Catalysed by maleamate amidohydrolase: BST95_09840.
L-Threonine <=> 2-Oxobutanoate. L-Threonine <=> 2-Oxobutanoate + Ammonia (R00996, EC 4.3.1.19). Catalysed by threonine dehydratase: BST95_03990, BST95_08065.
(Gal)1 (GlcNAc)2 (S)1 <=> (Gal)1 (GlcNAc)1 (S)1. G13074 + H2O <=> G01391 + N-Acetyl-D-glucosamine (R07809, EC 3.2.1.52). Catalysed by hexosaminidase: BST95_07990, BST95_08020.
(Gal)1 (GlcNAc)2 (S)2 <=> (Gal)1 (GlcNAc)1 (S)1. G13073 + H2O <=> G01391 + N-Acetyl-D-glucosamine 6-sulfate (R07810, EC 3.2.1.52). Catalysed by hexosaminidase: BST95_07990, BST95_08020.
L-Tryptophan <=> 7-Chloro-L-tryptophan. L-Tryptophan + FADH2 + Cl- + Oxygen + H+ <=> 7-Chloro-L-tryptophan + FAD + 2 H2O (R09570, EC 1.14.19.9). Catalysed by tryptophan 7-halogenase: BST95_08010.
7,8-Dihydroneopterin 3'-triphosphate <=> 6-Pyruvoyltetrahydropterin. 7,8-Dihydroneopterin 3'-triphosphate <=> 6-Pyruvoyltetrahydropterin + Triphosphate (R04286, EC 4.2.3.12). Catalysed by 6-pyruvoyltetrahydropterin/6-carboxytetrahydropterin synthase: BST95_10100, BST95_18015.
L-Tyrosine <=> Tyramine. L-Tyrosine <=> Tyramine + CO2 (R00736, EC 4.1.1.28). Catalysed by aromatic-L-amino-acid/L-tryptophan decarboxylase: BST95_15195.
Ammonia <=> L-Glutamine. ATP + L-Glutamate + Ammonia <=> ADP + Orthophosphate + L-Glutamine (R00253, EC 6.3.1.2). Catalysed by glutamine synthetase: BST95_02190, BST95_03710, BST95_04720, BST95_10770, BST95_14235, BST95_16445, BST95_18880.
(2R)-3-Sulfolactate <=> 3-Sulfopyruvate. (2R)-3-Sulfolactate + NAD+ <=> 3-Sulfopyruvate + NADH + H+ (R07136, EC 1.1.1.37). Catalysed by malate dehydrogenase: BST95_13020.
L-Tyrosine <=> 3-(4-Hydroxyphenyl)pyruvate. L-Tyrosine + 2-Oxoglutarate <=> 3-(4-Hydroxyphenyl)pyruvate + L-Glutamate (R00734, EC 2.6.1.1, 2.6.1.9). Catalysed by aspartate aminotransferase: BST95_06990; histidinol-phosphate aminotransferase: BST95_11870.
3-(4-Hydroxyphenyl)pyruvate <=> Homogentisate. 3-(4-Hydroxyphenyl)pyruvate + Oxygen <=> Homogentisate + CO2 (R02521, EC 1.13.11.27). Catalysed by 4-hydroxyphenylpyruvate dioxygenase: BST95_14655.
L-Serine <=> Pyruvate. L-Serine <=> Pyruvate + Ammonia (R00220, EC 4.3.1.19). Catalysed by threonine dehydratase: BST95_03990, BST95_08065.
3-Aminopropanal <=> beta-Alanine. 3-Aminopropanal + NAD+ + H2O <=> beta-Alanine + NADH + H+ (R00904, EC 1.2.1.3). Catalysed by aldehyde dehydrogenase (NAD+): BST95_10025, BST95_14125.
8-Amino-7-(carboxyamino)nonanoate <=> Dethiobiotin. 8-Amino-7-(carboxyamino)nonanoate + ATP <=> Dethiobiotin + ADP + Orthophosphate (R12934, EC 6.3.3.3). Catalysed by dethiobiotin synthetase: BST95_02240.
L-Glutamate + L-Cysteine <=> gamma-L-Glutamyl-L-cysteine. ATP + L-Glutamate + L-Cysteine <=> ADP + Orthophosphate + gamma-L-Glutamyl-L-cysteine (R00894, EC 6.3.2.2). Catalysed by glutamate---cysteine ligase: BST95_06530.
L-Histidine <=> Hercynine. L-Histidine + 3 S-Adenosyl-L-methionine + H+ <=> Hercynine + 3 S-Adenosyl-L-homocysteine (R01169, EC 2.1.1.44). Catalysed by L-histidine Nalpha-methyltransferase: BST95_16290.
Decaprenol phosphate + UDP-N-acetyl-D-glucosamine <=> GlcNAc-pyrophosphoryldecaprenol. UDP-N-acetyl-D-glucosamine + Decaprenol phosphate <=> UMP + GlcNAc-pyrophosphoryldecaprenol (R12075, EC 2.7.8.35). Catalysed by UDP-GlcNAc:undecaprenyl-phosphate/decaprenyl-phosphate GlcNAc-1-phosphate transferase: BST95_00300.
1D-myo-Inositol 3-phosphate <=> myo-Inositol. 1D-myo-Inositol 3-phosphate + H2O <=> myo-Inositol + Orthophosphate (R01187, EC 3.1.3.25). Catalysed by myo-inositol-1(or 4)-monophosphatase: BST95_16985.
N4-Acetylaminobutanal <=> 4-Acetamidobutanoate. N4-Acetylaminobutanal + NAD+ + H2O <=> 4-Acetamidobutanoate + NADH + H+ (R05050, EC 1.2.1.3). Catalysed by aldehyde dehydrogenase (NAD+): BST95_10025, BST95_14125.
gamma-L-Glutamylputrescine <=> gamma-Glutamyl-gamma-aminobutyraldehyde. gamma-L-Glutamylputrescine + H2O + Oxygen <=> gamma-Glutamyl-gamma-aminobutyraldehyde + Ammonia + Hydrogen peroxide (R07415, EC 1.4.3.-). Catalysed by gamma-glutamylputrescine oxidase: BST95_02195, BST95_10750.
5-Hydroxy-L-tryptophan <=> Serotonin. 5-Hydroxy-L-tryptophan <=> Serotonin + CO2 (R02701, EC 4.1.1.28). Catalysed by aromatic-L-amino-acid/L-tryptophan decarboxylase: BST95_15195.
3,4-Dihydroxy-L-phenylalanine <=> Dopamine. 3,4-Dihydroxy-L-phenylalanine <=> Dopamine + CO2 (R02080, EC 4.1.1.28). Catalysed by aromatic-L-amino-acid/L-tryptophan decarboxylase: BST95_15195.
2-Oxo-2,3-dihydrofuran-5-acetate <=> 3-Oxoadipate. 2-Oxo-2,3-dihydrofuran-5-acetate + H2O <=> 3-Oxoadipate (R02991, EC 3.1.1.24). Catalysed by 3-oxoadipate enol-lactonase: BST95_16835.
sn-Glycerol 3-phosphate <=> 1-Acyl-sn-glycerol 3-phosphate. sn-Glycerol 3-phosphate + Acyl-CoA <=> 1-Acyl-sn-glycerol 3-phosphate + CoA (R00851, EC 2.3.1.15). Catalysed by glycerol-3-phosphate O-acyltransferase: BST95_04870.
1-Acyl-sn-glycerol 3-phosphate <=> Phosphatidate. Phosphatidate + CoA <=> 1-Acyl-sn-glycerol 3-phosphate + Acyl-CoA (R02241, EC 2.3.1.51). Catalysed by 1-acyl-sn-glycerol-3-phosphate acyltransferase: BST95_10945; TAG lipase / steryl ester hydrolase / phospholipase A2 / LPA acyltransferase: BST95_13390, BST95_14520, BST95_15930.
1,2-Diacyl-sn-glycerol <=> Triacylglycerol. Triacylglycerol + CoA <=> 1,2-Diacyl-sn-glycerol + Acyl-CoA (R02251, EC 2.3.1.20). Catalysed by wax synthase / diacylglycerol O-acyltransferase: BST95_07985, BST95_09385, BST95_14595, BST95_15420.
2,5-Dioxopentanoate <=> 2-Oxoglutarate. 2,5-Dioxopentanoate + NADP+ + H2O <=> 2-Oxoglutarate + NADPH + H+ (R00264, EC 1.2.1.3). Catalysed by aldehyde dehydrogenase (NAD+): BST95_10025, BST95_14125.
(S)-1-Pyrroline-5-carboxylate <=> L-Proline. L-Proline + NAD+ <=> (S)-1-Pyrroline-5-carboxylate + NADH + H+ (R01248, EC 1.5.1.2). Catalysed by pyrroline-5-carboxylate reductase: BST95_03395.
delta-Carotene <=> alpha-Carotene (R06962, EC 5.5.1.19). Catalysed by lycopene beta-cyclase: BST95_01485.
3-(Methylthio)propanoyl-CoA <=> 3-(Methylthio)acryloyl-CoA. 3-(Methylthio)propanoyl-CoA + Acceptor <=> 3-(Methylthio)acryloyl-CoA + Reduced acceptor (R11130, EC 1.3.99.41). Catalysed by 3-(methylsulfanyl)propanoyl-CoA dehydrogenase: BST95_02235, BST95_16050, BST95_17405.
alpha-D-Glucose 6-phosphate <=> D-Glucose 1-phosphate. D-Glucose 1-phosphate <=> alpha-D-Glucose 6-phosphate (R00959, EC 5.4.2.2). Catalysed by phosphomannomutase / phosphoglucomutase: BST95_03290.
Choline phosphate <=> CDP-choline. CTP + Choline phosphate <=> Diphosphate + CDP-choline (R01890, EC 2.7.7.15). Catalysed by choline-phosphate cytidylyltransferase: BST95_00010, BST95_19265, BST95_19385.
L-Arogenate <=> L-Phenylalanine. L-Arogenate <=> L-Phenylalanine + H2O + CO2 (R00691, EC 4.2.1.51). Catalysed by chorismate mutase / prephenate dehydratase: BST95_15580.
L-Ornithine <=> Putrescine. L-Ornithine <=> Putrescine + CO2 (R00670, EC 4.1.1.17). Catalysed by ornithine decarboxylase: BST95_13900.
Sphingosine 1-phosphate <=> Ethanolamine phosphate. Sphingosine 1-phosphate <=> Ethanolamine phosphate + Hexadecenal (R06516, EC 4.1.2.27). Catalysed by sphinganine-1-phosphate aldolase: BST95_13680.
Nitrite <=> Ammonia. Ammonia + 3 NAD+ + 2 H2O <=> Nitrite + 3 NADH + 3 H+ (R00787, EC 1.7.1.15). Catalysed by nitrite reductase (NADH) large subunit: BST95_01990; nitrite reductase (NADH) small subunit: BST95_01985.
D-Glucose 1-phosphate <=> D-Glucose 6-phosphate (R08639, EC 5.4.2.2). Catalysed by phosphomannomutase / phosphoglucomutase: BST95_03290.
UDP-alpha-D-galactose <=> UDP-alpha-D-galactofuranose (R00505, EC 5.4.99.9). Catalysed by UDP-galactopyranose mutase: BST95_01245.
Hexadecanoic acid <=> Palmitoyl-CoA. ATP + Hexadecanoic acid + CoA <=> AMP + Palmitoyl-CoA + Diphosphate (R01280, EC 6.2.1.3). Catalysed by long-chain-fatty-acid---CoA ligase: BST95_02205, BST95_04940, BST95_10260.
D-Ribose 5-phosphate <=> 5-Phospho-alpha-D-ribose 1-diphosphate. ATP + D-Ribose 5-phosphate <=> AMP + 5-Phospho-alpha-D-ribose 1-diphosphate (R01049, EC 2.7.6.1). Catalysed by ribose-phosphate pyrophosphokinase: BST95_18475.
2-Oxoadipate <=> Glutaryl-CoA. 2-Oxoadipate + CoA + NAD+ <=> Glutaryl-CoA + CO2 + NADH + H+ (R01933, EC 1.2.1.-). Catalysed by dihydrolipoyl dehydrogenase: BST95_11905; 2-oxoglutarate dehydrogenase E2 component (dihydrolipoamide succinyltransferase): BST95_11900.
Malonyl-[acyl-carrier protein] + Hexadecanoyl-[acp] <=> 3-Oxostearoyl-[acp]. Hexadecanoyl-[acp] + Malonyl-[acyl-carrier protein] <=> 3-Oxostearoyl-[acp] + Acyl-carrier protein + CO2 (R07762, EC 2.3.1.179, 2.3.1.41). Catalysed by 3-oxoacyl-[acyl-carrier-protein] synthase I: BST95_05750; 3-oxoacyl-[acyl-carrier-protein] synthase II: BST95_12985.
3-Oxostearoyl-[acp] <=> (3R)-3-Hydroxyoctadecanoyl-[acyl-carrier protein]. 3-Oxostearoyl-[acp] + NADPH + H+ <=> (3R)-3-Hydroxyoctadecanoyl-[acyl-carrier protein] + NADP+ (R07763, EC 1.1.1.100). Catalysed by 3-oxoacyl-[acyl-carrier protein] reductase: BST95_08570, BST95_10830, fabG, BST95_16615.
(3R)-3-Hydroxyoctadecanoyl-[acyl-carrier protein] <=> (2E)-Octadecenoyl-[acp]. (3R)-3-Hydroxyoctadecanoyl-[acyl-carrier protein] <=> (2E)-Octadecenoyl-[acp] + H2O (R07764, EC 2.3.1.-, 4.2.1.-). Catalysed by 3-hydroxyacyl-[acyl-carrier-protein] dehydratase: BST95_08760.
Retinol <=> Retinal. Retinol + NAD+ <=> Retinal + NADH + H+ (R02124, EC 1.1.1.1). Catalysed by S-(hydroxymethyl)glutathione dehydrogenase / alcohol dehydrogenase: BST95_14095.
CoA <=> Acyl-carrier protein. CoA + Apo-[acyl-carrier protein] <=> Adenosine 3',5'-bisphosphate + Acyl-carrier protein (R01625, EC 2.7.8.7). Catalysed by holo-[acyl-carrier protein] synthase: BST95_09755.
Acyl-carrier protein <=> Pantetheine 4'-phosphate. Acyl-carrier protein + H2O <=> Pantetheine 4'-phosphate + Apo-[acyl-carrier protein] (R01623, EC 3.1.4.14). Catalysed by acyl carrier protein phosphodiesterase: BST95_06525.
Pantetheine 4'-phosphate <=> Dephospho-CoA. Dephospho-CoA + H2O <=> Pantetheine 4'-phosphate + AMP (R03036, EC 3.6.1.9). Catalysed by nucleoside triphosphate diphosphatase: BST95_09770.
Acetyl-CoA <=> Malonyl-CoA. Malonyl-CoA <=> Acetyl-CoA + CO2 (R00233, EC 4.1.1.9). Catalysed by malonyl-CoA decarboxylase: BST95_16505.
Acetoacetyl-CoA <=> Acetoacetate. Succinyl-CoA + Acetoacetate <=> Succinate + Acetoacetyl-CoA (R00410, EC 2.8.3.5). Catalysed by 3-oxoacid CoA-transferase subunit A: BST95_07020; 3-oxoacid CoA-transferase subunit B: BST95_07015.
(S)-3-Hydroxybutanoyl-CoA <=> (R)-3-Hydroxybutanoyl-CoA (R03276, EC 5.1.2.3). Catalysed by 3-hydroxyacyl-CoA dehydrogenase / enoyl-CoA hydratase / 3-hydroxybutyryl-CoA epimerase: BST95_05640, BST95_12545; 3-hydroxyacyl-CoA dehydrogenase / enoyl-CoA hydratase / 3-hydroxybutyryl-CoA epimerase / enoyl-CoA isomerase: BST95_06775.
(R)-3-Hydroxybutanoyl-CoA <=> Poly-beta-hydroxybutyrate. n (R)-3-Hydroxybutanoyl-CoA <=> Poly-beta-hydroxybutyrate + n CoA (R04254, EC 2.3.1.304). Catalysed by poly[(R)-3-hydroxyalkanoate] polymerase subunit PhaC: BST95_15415.
Crotonoyl-CoA <=> Butanoyl-CoA. Butanoyl-CoA + NAD+ <=> Crotonoyl-CoA + NADH + H+ (R01171, EC 1.3.1.44). Catalysed by enoyl-[acyl-carrier protein] reductase / trans-2-enoyl-CoA reductase (NAD+): BST95_08495.
3-Oxopropanoate <=> beta-Alanine. L-Alanine + 3-Oxopropanoate <=> Pyruvate + beta-Alanine (R00907, EC 2.6.1.18). Catalysed by beta-alanine--pyruvate transaminase: BST95_10005.
3-Oxopropanoate <=> beta-Alanine. beta-Alanine + 2-Oxoglutarate <=> 3-Oxopropanoate + L-Glutamate (R00908, EC 2.6.1.19). Catalysed by 4-aminobutyrate aminotransferase / (S)-3-amino-2-methylpropionate transaminase / 5-aminovalerate transaminase: BST95_10740.
Propanoyl-CoA <=> 2-Methylacetoacetyl-CoA. Propanoyl-CoA + Acetyl-CoA <=> CoA + 2-Methylacetoacetyl-CoA (R00927, EC 2.3.1.16). Catalysed by acetyl-CoA acyltransferase: BST95_06770.
L-Glutamate <=> L-Glutamine. L-Glutamine + H2O <=> L-Glutamate + Ammonia (R00256, EC 3.5.1.2, 6.3.5.5). Catalysed by glutaminase: BST95_05305; carbamoyl-phosphate synthase large subunit: carB; carbamoyl-phosphate synthase small subunit: BST95_18640.
2-Oxoglutaramate <=> 2-Oxoglutarate. 2-Oxoglutaramate + H2O <=> 2-Oxoglutarate + Ammonia (R00269, EC 3.5.1.3). Catalysed by omega-amidase: BST95_18085.
2-Oxoglutarate <=> L-Glutamate. 2 L-Glutamate + NADP+ <=> L-Glutamine + 2-Oxoglutarate + NADPH + H+ (R00114, EC 1.4.1.13). Catalysed by glutamate synthase (NADPH) large chain: BST95_03955; glutamate synthase (NADPH) small chain: BST95_03960.
L-Glutamate <=> (S)-1-Pyrroline-5-carboxylate. (S)-1-Pyrroline-5-carboxylate + NAD+ + 2 H2O <=> L-Glutamate + NADH + H+ (R00707, EC 1.2.1.88). Catalysed by RHH-type transcriptional regulator, proline utilization regulon repressor / proline dehydrogenase / delta 1-pyrroline-5-carboxylate dehydrogenase: BST95_15320.
2-Oxoglutarate <=> L-Glutamate. L-Glutamate + NAD+ + H2O <=> 2-Oxoglutarate + Ammonia + NADH + H+ (R00243, EC 1.4.1.2). Catalysed by glutamate dehydrogenase: BST95_10235.
(4R)-4-Hydroxy-2-oxoglutarate <=> L-erythro-4-Hydroxyglutamate. L-erythro-4-Hydroxyglutamate + 2-Oxoglutarate <=> (4R)-4-Hydroxy-2-oxoglutarate + L-Glutamate (R05052, EC 2.6.1.1). Catalysed by aspartate aminotransferase: BST95_06990.
L-erythro-4-Hydroxyglutamate <=> L-1-Pyrroline-3-hydroxy-5-carboxylate. L-1-Pyrroline-3-hydroxy-5-carboxylate + NAD+ + 2 H2O <=> L-erythro-4-Hydroxyglutamate + NADH + H+ (R04444, EC 1.2.1.88). Catalysed by RHH-type transcriptional regulator, proline utilization regulon repressor / proline dehydrogenase / delta 1-pyrroline-5-carboxylate dehydrogenase: BST95_15320.
L-erythro-4-Hydroxyglutamate <=> L-1-Pyrroline-3-hydroxy-5-carboxylate. L-1-Pyrroline-3-hydroxy-5-carboxylate + NADP+ + 2 H2O <=> L-erythro-4-Hydroxyglutamate + NADPH + H+ (R04445, EC 1.2.1.88). Catalysed by RHH-type transcriptional regulator, proline utilization regulon repressor / proline dehydrogenase / delta 1-pyrroline-5-carboxylate dehydrogenase: BST95_15320.
L-erythro-4-Hydroxyglutamate <=> L-4-Hydroxyglutamate semialdehyde. L-erythro-4-Hydroxyglutamate + NADH + H+ <=> L-4-Hydroxyglutamate semialdehyde + NAD+ + H2O (R05051, EC 1.2.1.88). Catalysed by RHH-type transcriptional regulator, proline utilization regulon repressor / proline dehydrogenase / delta 1-pyrroline-5-carboxylate dehydrogenase: BST95_15320.
Glyoxylate <=> Glycolate. Glycolate + Acceptor <=> Glyoxylate + Reduced acceptor (R00476, EC 1.1.99.14). Catalysed by glycolate dehydrogenase FAD-linked subunit: BST95_10275; glycolate dehydrogenase FAD-binding subunit: BST95_10270; glycolate dehydrogenase iron-sulfur subunit: BST95_10265.
L-Serine + Glyoxylate <=> Glycine + Hydroxypyruvate. L-Serine + Pyruvate <=> Hydroxypyruvate + L-Alanine (R00585, EC 2.6.1.51). Catalysed by alanine-glyoxylate transaminase / serine-glyoxylate transaminase / serine-pyruvate transaminase: BST95_10980.
Glycine <=> L-2-Amino-3-oxobutanoic acid. Acetyl-CoA + Glycine <=> CoA + L-2-Amino-3-oxobutanoic acid (R00371, EC 2.3.1.29). Catalysed by glycine C-acetyltransferase: BST95_09195.
Glycine <=> L-Threonine. L-Threonine <=> Glycine + Acetaldehyde (R00751, EC 4.1.2.48). Catalysed by threonine aldolase: BST95_14640.
L-Threonine <=> L-2-Amino-3-oxobutanoic acid. L-Threonine + NAD+ <=> L-2-Amino-3-oxobutanoic acid + NADH + H+ (R01465, EC 1.1.1.103). Catalysed by threonine 3-dehydrogenase: BST95_09200.
Acetate <=> Acetyl adenylate. ATP + Acetate <=> Diphosphate + Acetyl adenylate (R00316, EC 6.2.1.1). Catalysed by acetyl-CoA synthetase: BST95_18495.
Acetyl adenylate <=> Acetyl-CoA. Acetyl adenylate + CoA <=> AMP + Acetyl-CoA (R00236, EC 6.2.1.1). Catalysed by acetyl-CoA synthetase: BST95_18495.
Acetaldehyde <=> Acetate. Acetaldehyde + NAD+ + H2O <=> Acetate + NADH + H+ (R00710, EC 1.2.1.3). Catalysed by aldehyde dehydrogenase (NAD+): BST95_10025, BST95_14125.
L-Cysteate <=> 3-Sulfopyruvate. L-Cysteate + 2-Oxoglutarate <=> 3-Sulfopyruvate + L-Glutamate (R02433, EC 2.6.1.1). Catalysed by aspartate aminotransferase: BST95_06990.
D-Alanine <=> D-Alanyl-D-alanine. ATP + 2 D-Alanine <=> ADP + Orthophosphate + D-Alanyl-D-alanine (R01150, EC 6.3.2.4). Catalysed by D-alanine-D-alanine ligase: BST95_17500.
Pyruvate <=> Mercaptopyruvate. Mercaptopyruvate + Thioredoxin <=> Hydrogen sulfide + Pyruvate + Thioredoxin disulfide (R03105, EC 2.8.1.2). Catalysed by thiosulfate/3-mercaptopyruvate sulfurtransferase: BST95_17100.
D-Cysteine <=> Pyruvate. D-Cysteine + H2O <=> Hydrogen sulfide + Ammonia + Pyruvate (R01874, EC 4.4.1.15). Catalysed by D-cysteine desulfhydrase: BST95_12120.
3-Sulfinylpyruvate <=> 3-Sulfino-L-alanine. 3-Sulfino-L-alanine + 2-Oxoglutarate <=> 3-Sulfinylpyruvate + L-Glutamate (R02619, EC 2.6.1.1). Catalysed by aspartate aminotransferase: BST95_06990.
L-Cysteine + [Enzyme]-cysteine <=> [Enzyme]-S-sulfanylcysteine. [Enzyme]-cysteine + L-Cysteine <=> [Enzyme]-S-sulfanylcysteine + L-Alanine (R07460, EC 2.8.1.7). Catalysed by cysteine desulfurase: BST95_16970.
3-Sulfino-L-alanine <=> Hypotaurine. 3-Sulfino-L-alanine <=> Hypotaurine + CO2 (R02466, EC 4.1.1.15). Catalysed by glutamate decarboxylase: BST95_00215.
Taurine <=> L-Cysteate. L-Cysteate <=> Taurine + CO2 (R01682, EC 4.1.1.15). Catalysed by glutamate decarboxylase: BST95_00215.
Mercaptopyruvate <=> L-Cysteine. L-Cysteine + 2-Oxoglutarate <=> Mercaptopyruvate + Glutamate (R00896, EC 2.6.1.1). Catalysed by aspartate aminotransferase: BST95_06990.
Phosphoenolpyruvate <=> Pyruvate. Nucleoside triphosphate + Pyruvate <=> NDP + Phosphoenolpyruvate (R02320, EC 2.7.1.40). Catalysed by pyruvate kinase: BST95_04135.
Enolpyruvoyl-2-diphospho-5'-guanosine <=> Dehydro coenzyme F420-0. Enolpyruvoyl-2-diphospho-5'-guanosine + 7,8-Didemethyl-8-hydroxy-5-deazariboflavin <=> GMP + Dehydro coenzyme F420-0 (R12648, EC 2.7.8.28). Catalysed by LPPG:FO 2-phospho-L-lactate transferase: BST95_09650.
Oxaloacetate <=> Pyruvate. Oxaloacetate + 2 Sodium cation <=> Pyruvate + CO2 + 2 Sodium cation (R12212, EC 7.2.4.2). Catalysed by oxaloacetate decarboxylase (Na+ extruding) subunit alpha: BST95_15700; oxaloacetate decarboxylase (Na+ extruding) subunit gamma: BST95_15705; carboxybiotin decarboxylase: BST95_15695.
Glyoxylate <=> Glycolate. Glycolate + NAD+ <=> Glyoxylate + NADH + H+ (R00717, EC 1.1.1.26). Catalysed by glyoxylate reductase: BST95_04255.
2-Oxoglutarate <=> Succinyl-CoA. 2-Oxoglutarate + CoA + NAD+ <=> Succinyl-CoA + CO2 + NADH + H+ (R08549, EC 1.2.1.105). Catalysed by 2-oxoglutarate dehydrogenase E1 component: BST95_11895; dihydrolipoyl dehydrogenase: BST95_11905; 2-oxoglutarate dehydrogenase E2 component (dihydrolipoamide succinyltransferase): BST95_11900.
D-Glutamate <=> D-Glutamine. D-Glutamine + H2O <=> D-Glutamate + Ammonia (R01579, EC 3.5.1.2). Catalysed by glutaminase: BST95_05305.
5'-Methylthioadenosine <=> 5'-S-Methyl-5'-thioinosine. 5'-Methylthioadenosine + H2O <=> 5'-S-Methyl-5'-thioinosine + Ammonia (R09660, EC 3.5.4.31). Catalysed by 5-methylthioadenosine/S-adenosylhomocysteine deaminase: BST95_02055, BST95_15595.
5'-S-Methyl-5'-thioinosine <=> S-Methyl-5-thio-D-ribose 1-phosphate. 5'-S-Methyl-5'-thioinosine + Orthophosphate <=> Hypoxanthine + S-Methyl-5-thio-D-ribose 1-phosphate (R09668, EC 2.4.2.44). Catalysed by 5'-methylthioinosine phosphorylase: BST95_11395.
